AGORA2 Dolosigranulum pigrum KPL1931 CDC4294 98, a genome-scale metabolic model of Dolosigranulum pigrum KPL1931 CDC4294 98: subsystems with one or two reactions

Carbon fixation pathways in prokaryotes
1. 3-Hydroxypropionyl-CoA hydro-lyase
   3-hydroxypropanoyl-CoA(4-) <-> H2O + acryloyl-CoA(4-)  (cytosol)
   Genes: B8A44_RS02100

Tryptophan metabolism
1. Acetyl Coenzyme A C-Acetyltransferase, EC 2.3.1.9
   2 Acetyl-CoA <-> Acetoacetyl-CoA + CoA  (cytosol)
   Genes: (B8A44_RS03710 or B8A44_RS02105) or (B8A44_RS02105 or B8A44_RS03710)

Ascorbate and aldarate metabolism
1. L-ascorbate 6-phosphate lactonase, EC 3.1.1.-
   L-ascorbate-6-phosphate + H2O -> 3-keto-L-gulonate-6-phosphate + H+  (cytosol)
   Genes: B8A44_RS05255

Biotin metabolism
1. biotin-carboxyl-carrier-protein:carbon-dioxide ligase (ADP-forming)
   Holocarboxylase (biotin covalent bound to Lys residue of apoC) + ATP + Bicarbonate -> ADP + Carboxybiotin-carboxyl-carrier protein + H+ + phosphate  (cytosol)
   Genes: B8A44_RS01795 and unknown genes and B8A44_RS01805

Lysine metabolism
1. N-acetyl-L,L-diaminopimelate deacetylase, EC 3.5.1.47
   H2O + N6-Acetyl-LL-2,6-diaminoheptanedioate <-> LL-2,6-Diaminoheptanedioate + Acetate  (cytosol)
   Genes: B8A44_RS04400 or B8A44_RS02115
2. L-2-Amino-6-oxopimelate conversion to 2,3,4,5-Tetrahydrodipicolinate (spontaneous)
   L-2-Amino-6-oxopimelate -> H2O + H+ + 2,3,4,5-Tetrahydrodipicolinate  (cytosol)

tRNA Charging
1. Glutamyl-tRNA synthetase, EC 6.1.1.17
   ATP + L-glutamate + tRNA (Glu) -> AMP + L-Glutamyl-tRNA(Glu) + Diphosphate  (cytosol)
   Genes: B8A44_RS04625

Tetrahydrobiopterin metabolism
1. GTP Cyclohydrolase I, EC 3.5.4.16
   GTP + H2O -> 7,8-dihydroneopterin 3-triphosphate(4-) + Formate + H+  (cytosol)
   Genes: B8A44_RS04610

Miscellaneous
1. Carboxylic Acid Dissociation, EC 4.2.1.1
   CO2 + H2O <-> H+ + Bicarbonate  (cytosol)

Histidine metabolism
1. Imidazole Acetaldeyde Dehydrogenase, EC 1.2.1.3
   H2O + imidazole-4-acetaldehyde + NAD+ -> 2 H+ + imidazol-4-ylacetate + NADH  (cytosol)
   Genes: B8A44_RS07390

Oxidative phosphorylation
1. Inorganic Diphosphatase, EC 3.6.1.1
   H2O + Diphosphate -> H+ + 2 phosphate  (cytosol)
   Genes: B8A44_RS05755

Plant polysaccharide degradation
1. raffinose hydrolyzing enzyme, EC 3.2.1.26
   H2O + Raffinose -> D-Fructose + Melibiose  (cytosol)
   Genes: B8A44_RS05615

Lipoate metabolism
1. RE1944, EC 2.3.1.65
   ATP + Lipoate <-> lipoyl-AMP(1-) + Diphosphate  (cytosol)
   Genes: B8A44_RS03390 or B8A44_RS02005 or B8A44_RS00190

Selenoamino acid metabolism
1. Selenophosphate Synthase, EC 2.7.9.3
   ATP + H2O + Selenide -> AMP + phosphate + Selenophosphate  (cytosol)
   Genes: B8A44_RS04235

ROS detoxification
1. Superoxide Dismutase, EC 1.15.1.1
   2 H+ + 2 superoxide -> Hydrogen peroxide + O2  (cytosol)
   Genes: B8A44_RS06390
2. hydrogen peroxide reductase (thioredoxin), EC 1.11.1.7
   Hydrogen peroxide + Reduced thioredoxin -> 2 H2O + Oxidized thioredoxin  (cytosol)
   Genes: B8A44_RS05425 or B8A44_RS04295

Others
1. Peptide-methionine thioredoxin-disulfide S-oxidoreductase
   H2O + Peptide-L-methionine + Oxidized thioredoxin <-> Peptide-L-methionine (R)-S-oxide + Reduced thioredoxin  (cytosol)
   Genes: B8A44_RS02915

Sulfur metabolism
1. Thioredoxin reductase (EC 1.8.1.9)
   H+ + NADPH + Oxidized thioredoxin <-> NADP+ + Reduced thioredoxin  (cytosol)
   Genes: B8A44_RS04300 or B8A44_RS00325 or B8A44_RS09210

Tyrosine metabolism
1. Tyrosine Transaminase, EC 2.6.1.1, 2.6.1.5, 2.6.1.57, 2.6.1.9
   2-Oxoglutarate + L-tyrosine <-> 3-(4-hydroxyphenyl)pyruvate + L-glutamate  (cytosol)
   Genes: B8A44_RS04775